Alternate Carbon and Nitrogen source, Amines and Polyamines Metabolism in an organism or community that the file does not name
Subsystem of SRR9275144.asm1 (Gibbons-Lab/2021_microbiome_course_data), a genome-scale metabolic model of an organism or community that the file does not name. It holds 7 reactions and 2 genes.
The model file names no subsystems; reactions are grouped by the subsystem or pathway that their identifiers have in BiGG, VMH, KEGG or MetaCyc, so a group may be only a fragment of its pathway.

1. Betaine-aldehyde dehydrogenase, EC 1.2.1.8
   Betaine aldehyde + H2O + NADP+ -> Glycine betaine + 2 H+ + NADPH  (cytosol)
   Genes: k141_56_115

2. CHOLINE-SULFATASE-RXN, EC 3.1.6.6
   Choline sulfate + H2O -> Choline + H+ + Sulfate  (cytosol)
   Genes: k141_56_99

3. Carnitine 3 dehydrogenase
   L-Carnitine + NAD+ -> 3 dehydrocarnitine + H+ + NADH  (cytosol)

4. 3 oxoacid CoA transferase  Succinyl CoA dehydrocarnitine
   3 dehydrocarnitine + Succinyl-CoA -> 3 dehydrocarnitine coenzyme A + Succinate  (cytosol)

5. Glycine betaine CoA C acetyltransferase
   CoA + 3 dehydrocarnitine coenzyme A <-> Acetyl-CoA + Glycine betaine coenzyme A  (cytosol)

6. Glycine betaine CoA thioesterase
   Glycine betaine coenzyme A + H2O -> CoA + Glycine betaine + H+  (cytosol)

7. Gamma glutamyl gamma aminobutyric acid dehydrogenase
   Gamma-glutamyl-gamma-butyraldehyde + H2O + NAD+ <-> Gamma-glutamyl-gamma aminobutyric acid + 2 H+ + NADH  (cytosol)